One subsystem of ecModel (SysBioChalmers/EnzymeConstrained_humanModels), a genome-scale metabolic model of Homo sapiens: 916 reactions and 56 genes (part 1 of 6).

reaction | equation | compartment | EC | gene rule | PMID
Transport of Isovaleryl Coenzyme A from Mitochondria into Cytosol | isovaleryl-CoA [mitochondria] => isovaleryl-CoA [cytosol] | several | - | DBI | -
Production of Isovalerylcarnitine (arm) | L-carnitine + isovaleryl-CoA => pmet_C50CPT1 | cytosol | - | CPT1A or CPT1C or CPT1B | -
Production of Isovalerylcarnitine (No1) | 0.0057438 prot_P50416 [extracellular] + pmet_C50CPT1 [cytosol] => CoA [cytosol] + Isovaleryl Carnitine [cytosol] | several | - | CPT1A | -
Production of Isovalerylcarnitine (reversible) (arm) | CoA + Isovaleryl Carnitine => pmet_C50CPT1_REV | cytosol | - | CPT1A or CPT1C or CPT1B | -
Production of Isovalerylcarnitine (reversible) (No1) | 0.0057438 prot_P50416 [extracellular] + pmet_C50CPT1_REV [cytosol] => L-carnitine [cytosol] + isovaleryl-CoA [cytosol] | several | - | CPT1A | -
Carnitine O-Palmitoyltransferase (arm) | L-carnitine + (2E)-hexadecenoyl-CoA => pmet_C161CPT12 | cytosol | - | CPT1A or CPT1C or CPT1B | -
Carnitine O-Palmitoyltransferase (No1) | 0.0057438 prot_P50416 [extracellular] + pmet_C161CPT12 [cytosol] => CoA [cytosol] + hexadecenoylcarnitine(9) [cytosol] | several | - | CPT1A | -
C161 Transport into the Mitochondria | hexadecenoylcarnitine(9) [cytosol] => hexadecenoylcarnitine(9) [mitochondria] | several | 2.3.1.21 | SLC25A20 | -
C161 Transport into the Mitochondria (reversible) | hexadecenoylcarnitine(9) [mitochondria] => hexadecenoylcarnitine(9) [cytosol] | several | 2.3.1.21 | SLC25A20 | -
Carnitine O-Palmitoyltransferase (reversible) (arm) | CoA + hexadecenoylcarnitine(9) => pmet_C161CPT12_REV | cytosol | - | CPT1A or CPT1C or CPT1B | -
Carnitine O-Palmitoyltransferase (reversible) (No1) | 0.0057438 prot_P50416 [extracellular] + pmet_C161CPT12_REV [cytosol] => L-carnitine [cytosol] + (2E)-hexadecenoyl-CoA [cytosol] | several | - | CPT1A | -
Transport of Octadecenoyl Coenzyme A into Mitochondrial Matrix (arm) | L-carnitine + oleoyl-CoA => pmet_C181CPT1 | cytosol | - | CPT1A or CPT1C or CPT1B | -
Transport of Octadecenoyl Coenzyme A into Mitochondrial Matrix (No1) | 0.0057438 prot_P50416 [extracellular] + pmet_C181CPT1 [cytosol] => CoA [cytosol] + octadecenoylcarnitine(5) [cytosol] | several | - | CPT1A | -
C181 Transport into the Mitochondria | octadecenoylcarnitine(5) [cytosol] => octadecenoylcarnitine(5) [mitochondria] | several | 2.3.1.21 | SLC25A20 | -
C181 Transport into the Mitochondria (reversible) | octadecenoylcarnitine(5) [mitochondria] => octadecenoylcarnitine(5) [cytosol] | several | 2.3.1.21 | SLC25A20 | -
Transport of Octadecenoyl Coenzyme A into Mitochondrial Matrix (reversible) (arm) | CoA + octadecenoylcarnitine(5) => pmet_C181CPT1_REV | cytosol | - | CPT1A or CPT1C or CPT1B | -
Transport of Octadecenoyl Coenzyme A into Mitochondrial Matrix (reversible) (No1) | 0.0057438 prot_P50416 [extracellular] + pmet_C181CPT1_REV [cytosol] => L-carnitine [cytosol] + oleoyl-CoA [cytosol] | several | - | CPT1A | -
Carnitine O-Palmitoyltransferase (arm) | (2E)-octadecenoyl-CoA + L-carnitine => pmet_ELAIDCPT1 | cytosol | - | CPT1A or CPT1C or CPT1B | -
Carnitine O-Palmitoyltransferase (No1) | 0.0057438 prot_P50416 [extracellular] + pmet_ELAIDCPT1 [cytosol] => (9E)-octadecenoylcarnitine [cytosol] + CoA [cytosol] | several | - | CPT1A | -
Transport of (9E)-Octadecenoylcarnitine, Mitochondrial | (9E)-octadecenoylcarnitine [cytosol] => (9E)-octadecenoylcarnitine [mitochondria] | several | 2.3.1.21 | SLC25A20 | -
Transport of (9E)-Octadecenoylcarnitine, Mitochondrial (reversible) | (9E)-octadecenoylcarnitine [mitochondria] => (9E)-octadecenoylcarnitine [cytosol] | several | 2.3.1.21 | SLC25A20 | -
Carnitine O-Palmitoyltransferase (reversible) (arm) | (9E)-octadecenoylcarnitine + CoA => pmet_ELAIDCPT1_REV | cytosol | - | CPT1A or CPT1C or CPT1B | -
Carnitine O-Palmitoyltransferase (reversible) (No1) | 0.0057438 prot_P50416 [extracellular] + pmet_ELAIDCPT1_REV [cytosol] => (2E)-octadecenoyl-CoA [cytosol] + L-carnitine [cytosol] | several | - | CPT1A | -
Fatty-Acid- Coenzyme A Ligase (reversible) (No1) | (2E)-octadecenoyl-CoA [cytosol] + AMP [cytosol] + PPi [cytosol] + 0.00023148 prot_P33121 [extracellular] => ATP [cytosol] + CoA [cytosol] + elaidate [cytosol] | several | - | ACSL1 | -
Fatty-Acid- Coenzyme A Ligase (No1) | ATP [cytosol] + CoA [cytosol] + elaidate [cytosol] + 0.0095785 prot_P33121 [extracellular] => (2E)-octadecenoyl-CoA [cytosol] + AMP [cytosol] + PPi [cytosol] | several | - | ACSL1 | -
Carnitine O-Palmitoyltransferase (arm) | L-carnitine + linolenoyl-CoA => pmet_LNLNCACPT1 | cytosol | - | CPT1A or CPT1C or CPT1B | -
Carnitine O-Palmitoyltransferase (No1) | 0.0057438 prot_P50416 [extracellular] + pmet_LNLNCACPT1 [cytosol] => CoA [cytosol] + Alpha-Linolenyl Carnitine [cytosol] | several | - | CPT1A | -
Transport into the Mitochondria (Carnitine) | Alpha-Linolenyl Carnitine [cytosol] => Alpha-Linolenyl Carnitine [mitochondria] | several | - | SLC25A20 | -
Transport into the Mitochondria (Carnitine) (reversible) | Alpha-Linolenyl Carnitine [mitochondria] => Alpha-Linolenyl Carnitine [cytosol] | several | - | SLC25A20 | -
Carnitine O-Palmitoyltransferase (reversible) (arm) | CoA + Alpha-Linolenyl Carnitine => pmet_LNLNCACPT1_REV | cytosol | - | CPT1A or CPT1C or CPT1B | -
Carnitine O-Palmitoyltransferase (reversible) (No1) | 0.0057438 prot_P50416 [extracellular] + pmet_LNLNCACPT1_REV [cytosol] => L-carnitine [cytosol] + linolenoyl-CoA [cytosol] | several | - | CPT1A | -
Carnitine Fatty-Acyl Transferase (arm) | L-carnitine + R Total 2 Coenzyme A => pmet_RTOTAL2CRNCPT1 | cytosol | - | CPT1A or CPT1C or CPT1B | -
Carnitine Fatty-Acyl Transferase (No1) | 0.0057438 prot_P50416 [extracellular] + pmet_RTOTAL2CRNCPT1 [cytosol] => CoA [cytosol] + R Total 2 Carnitine [cytosol] | several | - | CPT1A | -
R Group Transport into the Mitochondria | R Total 2 Carnitine [cytosol] => R Total 2 Carnitine [mitochondria] | several | 1.7.14.1 | SLC25A20 | -
R Group Transport into the Mitochondria (reversible) | R Total 2 Carnitine [mitochondria] => R Total 2 Carnitine [cytosol] | several | 1.7.14.1 | SLC25A20 | -
Carnitine Fatty-Acyl Transferase (reversible) (arm) | CoA + R Total 2 Carnitine => pmet_RTOTAL2CRNCPT1_REV | cytosol | - | CPT1A or CPT1C or CPT1B | -
Carnitine Fatty-Acyl Transferase (reversible) (No1) | 0.0057438 prot_P50416 [extracellular] + pmet_RTOTAL2CRNCPT1_REV [cytosol] => L-carnitine [cytosol] + R Total 2 Coenzyme A [cytosol] | several | - | CPT1A | -
Carnitine Fatty-Acyl Transferase (arm) | L-carnitine + R Total 3 Coenzyme A => pmet_RTOTAL3CRNCPT1 | cytosol | - | CPT1A or CPT1C or CPT1B | -
Carnitine Fatty-Acyl Transferase (No1) | 0.0057438 prot_P50416 [extracellular] + pmet_RTOTAL3CRNCPT1 [cytosol] => CoA [cytosol] + R Total 3 Carnitine [cytosol] | several | - | CPT1A | -
R Group Transport into the Mitochondria | R Total 3 Carnitine [cytosol] => R Total 3 Carnitine [mitochondria] | several | 5.3.1.6 | SLC25A20 | -
R Group Transport into the Mitochondria (reversible) | R Total 3 Carnitine [mitochondria] => R Total 3 Carnitine [cytosol] | several | 5.3.1.6 | SLC25A20 | -
Carnitine Fatty-Acyl Transferase (reversible) (arm) | CoA + R Total 3 Carnitine => pmet_RTOTAL3CRNCPT1_REV | cytosol | - | CPT1A or CPT1C or CPT1B | -
Carnitine Fatty-Acyl Transferase (reversible) (No1) | 0.0057438 prot_P50416 [extracellular] + pmet_RTOTAL3CRNCPT1_REV [cytosol] => L-carnitine [cytosol] + R Total 3 Coenzyme A [cytosol] | several | - | CPT1A | -
Carnitine Fatty-Acyl Transferase (arm) | L-carnitine + R Total Coenzyme A => pmet_RTOTALCRNCPT1 | cytosol | - | CPT1A or CPT1C or CPT1B | -
Carnitine Fatty-Acyl Transferase (No1) | 0.0057438 prot_P50416 [extracellular] + pmet_RTOTALCRNCPT1 [cytosol] => CoA [cytosol] + R Total Carnitine [cytosol] | several | - | CPT1A | -
R Group Transport into the Mitochondria | R Total Carnitine [cytosol] => R Total Carnitine [mitochondria] | several | - | SLC25A20 | -
R Group Transport into the Mitochondria (reversible) | R Total Carnitine [mitochondria] => R Total Carnitine [cytosol] | several | - | SLC25A20 | -
Carnitine Fatty-Acyl Transferase (reversible) (arm) | CoA + R Total Carnitine => pmet_RTOTALCRNCPT1_REV | cytosol | - | CPT1A or CPT1C or CPT1B | -
Carnitine Fatty-Acyl Transferase (reversible) (No1) | 0.0057438 prot_P50416 [extracellular] + pmet_RTOTALCRNCPT1_REV [cytosol] => L-carnitine [cytosol] + R Total Coenzyme A [cytosol] | several | - | CPT1A | -
Production of Decanoylcarnitine (arm) | decanoyl-CoA + L-carnitine => pmet_C100CPT1 | cytosol | - | CPT1A or CPT1C or CPT1B | -
Production of Decanoylcarnitine (No1) | 0.0057438 prot_P50416 [extracellular] + pmet_C100CPT1 [cytosol] => CoA [cytosol] + Decanoyl Carnitine [cytosol] | several | - | CPT1A | -
Production of Decanoylcarnitine (reversible) (arm) | CoA + Decanoyl Carnitine => pmet_C100CPT1_REV | cytosol | - | CPT1A or CPT1C or CPT1B | -
Production of Decanoylcarnitine (reversible) (No1) | 0.0057438 prot_P50416 [extracellular] + pmet_C100CPT1_REV [cytosol] => decanoyl-CoA [cytosol] + L-carnitine [cytosol] | several | - | CPT1A | -
Production of Sebacoylcarnitine (arm) | L-carnitine + Sebacoyl Coenzyme A => pmet_C10DCc | cytosol | - | CPT1A or CPT1C or CPT1B | -
Production of Sebacoylcarnitine (No1) | 0.0057438 prot_P50416 [extracellular] + pmet_C10DCc [cytosol] => CoA [cytosol] + Sebacoyl Carnitine [cytosol] | several | - | CPT1A | -
Transport of Sebacoyl Carnitine into Cytosol (reversible) | Sebacoyl Carnitine [cytosol] => Sebacoyl Carnitine [peroxisome] | several | - | SLC25A20 | -
Transport of Sebacoyl Carnitine into Cytosol | Sebacoyl Carnitine [peroxisome] => Sebacoyl Carnitine [cytosol] | several | - | SLC25A20 | -
Production of Sebacoylcarnitine (reversible) (arm) | CoA + Sebacoyl Carnitine => pmet_C10DCc_REV | cytosol | - | CPT1A or CPT1C or CPT1B | -
Production of Sebacoylcarnitine (reversible) (No1) | 0.0057438 prot_P50416 [extracellular] + pmet_C10DCc_REV [cytosol] => L-carnitine [cytosol] + Sebacoyl Coenzyme A [cytosol] | several | - | CPT1A | -
Production of 3-Ohdecanoylcarnitinec (arm) | L-carnitine + (S)-hydroxydecanoyl-CoA => pmet_C10OHc | cytosol | - | CPT1A or CPT1C or CPT1B | -
Production of 3-Ohdecanoylcarnitinec (No1) | 0.0057438 prot_P50416 [extracellular] + pmet_C10OHc [cytosol] => CoA [cytosol] + 3-Hydroxydecanoylcarnitine [cytosol] | several | - | CPT1A | -
Production of 3-Ohdecanoylcarnitinec (reversible) (arm) | CoA + 3-Hydroxydecanoylcarnitine => pmet_C10OHc_REV | cytosol | - | CPT1A or CPT1C or CPT1B | -
Production of 3-Ohdecanoylcarnitinec (reversible) (No1) | 0.0057438 prot_P50416 [extracellular] + pmet_C10OHc_REV [cytosol] => L-carnitine [cytosol] + (S)-hydroxydecanoyl-CoA [cytosol] | several | - | CPT1A | -
Transport of (S)-3-Hydroxydecanoyl Coenzyme A from Mitochondria into the Cytosol (reversible) | (S)-hydroxydecanoyl-CoA [cytosol] => (S)-hydroxydecanoyl-CoA [mitochondria] | several | - | DBI | -
Transport of (S)-3-Hydroxydecanoyl Coenzyme A from Mitochondria into the Cytosol | (S)-hydroxydecanoyl-CoA [mitochondria] => (S)-hydroxydecanoyl-CoA [cytosol] | several | - | DBI | -
Production of Dodecanoylcarnitine (arm) | lauroyl-CoA + L-carnitine => pmet_C120CPT1 | cytosol | - | CPT1A or CPT1C or CPT1B | -
Production of Dodecanoylcarnitine (No1) | 0.0057438 prot_P50416 [extracellular] + pmet_C120CPT1 [cytosol] => CoA [cytosol] + Lauroyl Carnitine [cytosol] | several | - | CPT1A | -
Production of Dodecanoylcarnitine (reversible) (arm) | CoA + Lauroyl Carnitine => pmet_C120CPT1_REV | cytosol | - | CPT1A or CPT1C or CPT1B | -
Production of Dodecanoylcarnitine (reversible) (No1) | 0.0057438 prot_P50416 [extracellular] + pmet_C120CPT1_REV [cytosol] => lauroyl-CoA [cytosol] + L-carnitine [cytosol] | several | - | CPT1A | -
Production of 3-Ohdodecanoylcarnitinec (arm) | L-carnitine + (S)-3-hydroxydodecanoyl-CoA => pmet_C12OHc | cytosol | - | CPT1A or CPT1C or CPT1B | -
Production of 3-Ohdodecanoylcarnitinec (No1) | 0.0057438 prot_P50416 [extracellular] + pmet_C12OHc [cytosol] => CoA [cytosol] + 3-Hydroxydodecanoylcarnitine [cytosol] | several | - | CPT1A | -
Production of 3-Ohdodecanoylcarnitinec (reversible) (arm) | CoA + 3-Hydroxydodecanoylcarnitine => pmet_C12OHc_REV | cytosol | - | CPT1A or CPT1C or CPT1B | -
Production of 3-Ohdodecanoylcarnitinec (reversible) (No1) | 0.0057438 prot_P50416 [extracellular] + pmet_C12OHc_REV [cytosol] => L-carnitine [cytosol] + (S)-3-hydroxydodecanoyl-CoA [cytosol] | several | - | CPT1A | -
Transport of (S)-3-Hydroxydodecanoyl Coenzyme A from Mitochondria into the Cytosol (reversible) | (S)-3-hydroxydodecanoyl-CoA [cytosol] => (S)-3-hydroxydodecanoyl-CoA [mitochondria] | several | - | DBI | -
Transport of (S)-3-Hydroxydodecanoyl Coenzyme A from Mitochondria into the Cytosol | (S)-3-hydroxydodecanoyl-CoA [mitochondria] => (S)-3-hydroxydodecanoyl-CoA [cytosol] | several | - | DBI | -
Production of Myristoylcarnitine (arm) | L-carnitine + myristoyl-CoA => pmet_C140CPT1 | cytosol | - | CPT1A or CPT1C or CPT1B | -
Production of Myristoylcarnitine (No1) | 0.0057438 prot_P50416 [extracellular] + pmet_C140CPT1 [cytosol] => CoA [cytosol] + tetradecenoylcarnitine(5) [cytosol] | several | - | CPT1A | -
Transport into the Mitochondria (Carnitine) | tetradecenoylcarnitine(5) [cytosol] => tetradecenoylcarnitine(5) [mitochondria] | several | 2.7.1.28 | SLC25A20 | -
Transport into the Mitochondria (Carnitine) (reversible) | tetradecenoylcarnitine(5) [mitochondria] => tetradecenoylcarnitine(5) [cytosol] | several | 2.7.1.28 | SLC25A20 | -
Production of Myristoylcarnitine (reversible) (arm) | CoA + tetradecenoylcarnitine(5) => pmet_C140CPT1_REV | cytosol | - | CPT1A or CPT1C or CPT1B | -
Production of Myristoylcarnitine (reversible) (No1) | 0.0057438 prot_P50416 [extracellular] + pmet_C140CPT1_REV [cytosol] => L-carnitine [cytosol] + myristoyl-CoA [cytosol] | several | - | CPT1A | -
Production of 3-Hydroxytetradecenoyl Carnitine (arm) | L-carnitine + 3-Hydroxy Tetradecenoyl-7 Coenzyme A => pmet_C141OHc | cytosol | - | CPT1A or CPT1C or CPT1B | -
Production of 3-Hydroxytetradecenoyl Carnitine (No1) | 0.0057438 prot_P50416 [extracellular] + pmet_C141OHc [cytosol] => CoA [cytosol] + 3-Hydroxy Tetradecenoyl-7-Carnitine [cytosol] | several | - | CPT1A | -
Production of 3-Hydroxytetradecenoyl Carnitine (reversible) (arm) | CoA + 3-Hydroxy Tetradecenoyl-7-Carnitine => pmet_C141OHc_REV | cytosol | - | CPT1A or CPT1C or CPT1B | -
Production of 3-Hydroxytetradecenoyl Carnitine (reversible) (No1) | 0.0057438 prot_P50416 [extracellular] + pmet_C141OHc_REV [cytosol] => L-carnitine [cytosol] + 3-Hydroxy Tetradecenoyl-7 Coenzyme A [cytosol] | several | - | CPT1A | -
Transport of 3-Hydroxytetradecenoyl Coenzyme A from Mitochondria into Cytosol (reversible) | 3-Hydroxy Tetradecenoyl-7 Coenzyme A [cytosol] => 3-Hydroxy Tetradecenoyl-7 Coenzyme A [mitochondria] | several | - | DBI | -
Transport of 3-Hydroxytetradecenoyl Coenzyme A from Mitochondria into Cytosol | 3-Hydroxy Tetradecenoyl-7 Coenzyme A [mitochondria] => 3-Hydroxy Tetradecenoyl-7 Coenzyme A [cytosol] | several | - | DBI | -
Production of Tetradecadienoylcarnitine (arm) | L-carnitine + Tetradecadienoyl Coenzyme A => pmet_C142CPT1 | cytosol | - | CPT1A or CPT1C or CPT1B | -
Production of Tetradecadienoylcarnitine (No1) | 0.0057438 prot_P50416 [extracellular] + pmet_C142CPT1 [cytosol] => CoA [cytosol] + Tetradecadienoyl Carnitine [cytosol] | several | - | CPT1A | -
Production of Tetradecadienoylcarnitine (reversible) (arm) | CoA + Tetradecadienoyl Carnitine => pmet_C142CPT1_REV | cytosol | - | CPT1A or CPT1C or CPT1B | -
Production of Tetradecadienoylcarnitine (reversible) (No1) | 0.0057438 prot_P50416 [extracellular] + pmet_C142CPT1_REV [cytosol] => L-carnitine [cytosol] + Tetradecadienoyl Coenzyme A [cytosol] | several | - | CPT1A | -
Production of 3-Hydroxytetradeca Dienoyl Carnitine (arm) | L-carnitine + 3-Hydroxy Trans5,8Tetradecadienoyl Coenzyme A => pmet_C142OHc | cytosol | - | CPT1A or CPT1C or CPT1B | -
Production of 3-Hydroxytetradeca Dienoyl Carnitine (No1) | 0.0057438 prot_P50416 [extracellular] + pmet_C142OHc [cytosol] => CoA [cytosol] + 3-Hydroxy Trans5,8Tetradecadienoyl Carnitine [cytosol] | several | - | CPT1A | -
Production of 3-Hydroxytetradeca Dienoyl Carnitine (reversible) (arm) | CoA + 3-Hydroxy Trans5,8Tetradecadienoyl Carnitine => pmet_C142OHc_REV | cytosol | - | CPT1A or CPT1C or CPT1B | -
Production of 3-Hydroxytetradeca Dienoyl Carnitine (reversible) (No1) | 0.0057438 prot_P50416 [extracellular] + pmet_C142OHc_REV [cytosol] => L-carnitine [cytosol] + 3-Hydroxy Trans5,8Tetradecadienoyl Coenzyme A [cytosol] | several | - | CPT1A | -
Transport of 3-Hydroxytetradeca Dienoyl Coenzyme A from Mitochondria into Cytosol (reversible) | 3-Hydroxy Trans5,8Tetradecadienoyl Coenzyme A [cytosol] => 3-Hydroxy Trans5,8Tetradecadienoyl Coenzyme A [mitochondria] | several | - | DBI | -
Transport of 3-Hydroxytetradeca Dienoyl Coenzyme A from Mitochondria into Cytosol | 3-Hydroxy Trans5,8Tetradecadienoyl Coenzyme A [mitochondria] => 3-Hydroxy Trans5,8Tetradecadienoyl Coenzyme A [cytosol] | several | - | DBI | -
Production of 3-Hydroxytetradecanoylcarnitine (arm) | L-carnitine + (S)-3-hydroxytetradecanoyl-CoA => pmet_C14OHc | cytosol | - | CPT1A or CPT1C or CPT1B | -
Production of 3-Hydroxytetradecanoylcarnitine (No1) | 0.0057438 prot_P50416 [extracellular] + pmet_C14OHc [cytosol] => CoA [cytosol] + 3-Hydroxy-Tetradecanoyl Carnitine [cytosol] | several | - | CPT1A | -
Production of 3-Hydroxytetradecanoylcarnitine (reversible) (arm) | CoA + 3-Hydroxy-Tetradecanoyl Carnitine => pmet_C14OHc_REV | cytosol | - | CPT1A or CPT1C or CPT1B | -
Production of 3-Hydroxytetradecanoylcarnitine (reversible) (No1) | 0.0057438 prot_P50416 [extracellular] + pmet_C14OHc_REV [cytosol] => L-carnitine [cytosol] + (S)-3-hydroxytetradecanoyl-CoA [cytosol] | several | - | CPT1A | -
Transport of (S)-3-Hydroxytetradecanoyl Coenzyme A from Mitochondria into the Cytosol (reversible) | (S)-3-hydroxytetradecanoyl-CoA [cytosol] => (S)-3-hydroxytetradecanoyl-CoA [mitochondria] | several | - | DBI | -
Transport of (S)-3-Hydroxytetradecanoyl Coenzyme A from Mitochondria into the Cytosol | (S)-3-hydroxytetradecanoyl-CoA [mitochondria] => (S)-3-hydroxytetradecanoyl-CoA [cytosol] | several | - | DBI | -
Production of 3-Hydroxyhexadecenoylcarnitine (arm) | L-carnitine + 3-Hydroxyhexadecenoyl Coenzyme A => pmet_C161OHc | cytosol | - | CPT1A or CPT1C or CPT1B | -
Production of 3-Hydroxyhexadecenoylcarnitine (No1) | 0.0057438 prot_P50416 [extracellular] + pmet_C161OHc [cytosol] => CoA [cytosol] + 3-Hydroxyhexadecenoylcarnitine [cytosol] | several | - | CPT1A | -
Production of 3-Hydroxyhexadecenoylcarnitine (reversible) (arm) | CoA + 3-Hydroxyhexadecenoylcarnitine => pmet_C161OHc_REV | cytosol | - | CPT1A or CPT1C or CPT1B | -
Production of 3-Hydroxyhexadecenoylcarnitine (reversible) (No1) | 0.0057438 prot_P50416 [extracellular] + pmet_C161OHc_REV [cytosol] => L-carnitine [cytosol] + 3-Hydroxyhexadecenoyl Coenzyme A [cytosol] | several | - | CPT1A | -
Transport of 3-Hydroxyhexadecenoylcoa from Mitochondria into the Cytosol (reversible) | 3-Hydroxyhexadecenoyl Coenzyme A [cytosol] => 3-Hydroxyhexadecenoyl Coenzyme A [mitochondria] | several | - | DBI | -
Transport of 3-Hydroxyhexadecenoylcoa from Mitochondria into the Cytosol | 3-Hydroxyhexadecenoyl Coenzyme A [mitochondria] => 3-Hydroxyhexadecenoyl Coenzyme A [cytosol] | several | - | DBI | -
Production of 3-Hydroxy Hexadecadienoyl Carnitine (arm) | L-carnitine + 3-Hydroxy Trans7,10-Hexadecadienoyl Coenzyme A => pmet_C162OHc | cytosol | - | CPT1A or CPT1C or CPT1B | -
Production of 3-Hydroxy Hexadecadienoyl Carnitine (No1) | 0.0057438 prot_P50416 [extracellular] + pmet_C162OHc [cytosol] => CoA [cytosol] + 3-Hydroxy Trans7,10-Hexadecadienoyl Carnitine [cytosol] | several | - | CPT1A | -
Production of 3-Hydroxy Hexadecadienoyl Carnitine (reversible) (arm) | CoA + 3-Hydroxy Trans7,10-Hexadecadienoyl Carnitine => pmet_C162OHc_REV | cytosol | - | CPT1A or CPT1C or CPT1B | -
Production of 3-Hydroxy Hexadecadienoyl Carnitine (reversible) (No1) | 0.0057438 prot_P50416 [extracellular] + pmet_C162OHc_REV [cytosol] => L-carnitine [cytosol] + 3-Hydroxy Trans7,10-Hexadecadienoyl Coenzyme A [cytosol] | several | - | CPT1A | -
Transport of 3-Hydroxy Trans7, 10-Hexadecadienoylcoa from Mitochondria into Cytosol (reversible) | 3-Hydroxy Trans7,10-Hexadecadienoyl Coenzyme A [cytosol] => 3-Hydroxy Trans7,10-Hexadecadienoyl Coenzyme A [mitochondria] | several | - | DBI | -
Transport of 3-Hydroxy Trans7, 10-Hexadecadienoylcoa from Mitochondria into Cytosol | 3-Hydroxy Trans7,10-Hexadecadienoyl Coenzyme A [mitochondria] => 3-Hydroxy Trans7,10-Hexadecadienoyl Coenzyme A [cytosol] | several | - | DBI | -
Production of Hexadecanedioylcarnitine (arm) | L-carnitine + Hexadecanedioyl Coenzyme A => pmet_C16DCc | cytosol | - | CPT1A or CPT1C or CPT1B | -
Production of Hexadecanedioylcarnitine (No1) | 0.0057438 prot_P50416 [extracellular] + pmet_C16DCc [cytosol] => CoA [cytosol] + Hexadecanedioic Acid Mono-L-Carnitine Ester [cytosol] | several | - | CPT1A | -
Production of Hexadecanedioylcarnitine (reversible) (arm) | CoA + Hexadecanedioic Acid Mono-L-Carnitine Ester => pmet_C16DCc_REV | cytosol | - | CPT1A or CPT1C or CPT1B | -
Production of Hexadecanedioylcarnitine (reversible) (No1) | 0.0057438 prot_P50416 [extracellular] + pmet_C16DCc_REV [cytosol] => L-carnitine [cytosol] + Hexadecanedioyl Coenzyme A [cytosol] | several | - | CPT1A | -
Transport of Hexadecanedioyl Coa (reversible) | Hexadecanedioyl Coenzyme A [cytosol] => Hexadecanedioyl Coenzyme A [endoplasmic reticulum] | several | - | DBI | -
Transport of Hexadecanedioyl Coa | Hexadecanedioyl Coenzyme A [endoplasmic reticulum] => Hexadecanedioyl Coenzyme A [cytosol] | several | - | DBI | -
Transport of Hexadecanedioyl Coa | Hexadecanedioyl Coenzyme A [endoplasmic reticulum] => Hexadecanedioyl Coenzyme A [peroxisome] | several | - | DBI | -
Production of 3-Hydroxyhexadecanoylcarnitinec (arm) | L-carnitine + 3-Hydroxyhexadecanoyl Coenzyme A => pmet_C16OHc | cytosol | - | CPT1A or CPT1C or CPT1B | -
Production of 3-Hydroxyhexadecanoylcarnitinec (No1) | 0.0057438 prot_P50416 [extracellular] + pmet_C16OHc [cytosol] => CoA [cytosol] + 3-Hydroxyhexadecanoylcarnitine [cytosol] | several | - | CPT1A | -
Production of 3-Hydroxyhexadecanoylcarnitinec (reversible) (arm) | CoA + 3-Hydroxyhexadecanoylcarnitine => pmet_C16OHc_REV | cytosol | - | CPT1A or CPT1C or CPT1B | -
Production of 3-Hydroxyhexadecanoylcarnitinec (reversible) (No1) | 0.0057438 prot_P50416 [extracellular] + pmet_C16OHc_REV [cytosol] => L-carnitine [cytosol] + 3-Hydroxyhexadecanoyl Coenzyme A [cytosol] | several | - | CPT1A | -
Transport of 3-Hydroxyhexadecanoylcoa from Mitochondria into the Cytosol (reversible) | 3-Hydroxyhexadecanoyl Coenzyme A [cytosol] => 3-Hydroxyhexadecanoyl Coenzyme A [mitochondria] | several | - | DBI | -
Transport of 3-Hydroxyhexadecanoylcoa from Mitochondria into the Cytosol | 3-Hydroxyhexadecanoyl Coenzyme A [mitochondria] => 3-Hydroxyhexadecanoyl Coenzyme A [cytosol] | several | - | DBI | -
Production of 3-Hydroxyoctadecadienoylcarnitine (arm) | L-carnitine + 3-Hydroxyoctadecadienoyl Coenzyme A => pmet_C182OHc | cytosol | - | CPT1A or CPT1C or CPT1B | -
Production of 3-Hydroxyoctadecadienoylcarnitine (No1) | 0.0057438 prot_P50416 [extracellular] + pmet_C182OHc [cytosol] => CoA [cytosol] + 3-Hydroxyoctadecadienoylcarnitine [cytosol] | several | - | CPT1A | -
Production of 3-Hydroxyoctadecadienoylcarnitine (reversible) (arm) | CoA + 3-Hydroxyoctadecadienoylcarnitine => pmet_C182OHc_REV | cytosol | - | CPT1A or CPT1C or CPT1B | -
Production of 3-Hydroxyoctadecadienoylcarnitine (reversible) (No1) | 0.0057438 prot_P50416 [extracellular] + pmet_C182OHc_REV [cytosol] => L-carnitine [cytosol] + 3-Hydroxyoctadecadienoyl Coenzyme A [cytosol] | several | - | CPT1A | -
Transport of 3-Hydroxyoctadecadienoyl Coenzyme A from Mitochondria into Cytosol (reversible) | 3-Hydroxyoctadecadienoyl Coenzyme A [cytosol] => 3-Hydroxyoctadecadienoyl Coenzyme A [mitochondria] | several | - | DBI | -
Transport of 3-Hydroxyoctadecadienoyl Coenzyme A from Mitochondria into Cytosol | 3-Hydroxyoctadecadienoyl Coenzyme A [mitochondria] => 3-Hydroxyoctadecadienoyl Coenzyme A [cytosol] | several | - | DBI | -
Production of 3-Hydroxyoctadecanoylcarnitine (arm) | L-carnitine + (S)-3-Hydroxyoctadecanoyl Coenzyme A => pmet_C18OHc | cytosol | - | CPT1A or CPT1C or CPT1B | -
Production of 3-Hydroxyoctadecanoylcarnitine (No1) | 0.0057438 prot_P50416 [extracellular] + pmet_C18OHc [cytosol] => CoA [cytosol] + 3-Hydroxyoctadecanoyl Carnitine [cytosol] | several | - | CPT1A | -
Production of 3-Hydroxyoctadecanoylcarnitine (reversible) (arm) | CoA + 3-Hydroxyoctadecanoyl Carnitine => pmet_C18OHc_REV | cytosol | - | CPT1A or CPT1C or CPT1B | -
Production of 3-Hydroxyoctadecanoylcarnitine (reversible) (No1) | 0.0057438 prot_P50416 [extracellular] + pmet_C18OHc_REV [cytosol] => L-carnitine [cytosol] + (S)-3-Hydroxyoctadecanoyl Coenzyme A [cytosol] | several | - | CPT1A | -
Transport of (S)-3-Hydroxyoctadecanoyl Coenzyme A from Mitochondria into the Cytosol (reversible) | (S)-3-Hydroxyoctadecanoyl Coenzyme A [cytosol] => (S)-3-Hydroxyoctadecanoyl Coenzyme A [mitochondria] | several | - | DBI | -
Transport of (S)-3-Hydroxyoctadecanoyl Coenzyme A from Mitochondria into the Cytosol | (S)-3-Hydroxyoctadecanoyl Coenzyme A [mitochondria] => (S)-3-Hydroxyoctadecanoyl Coenzyme A [cytosol] | several | - | DBI | -
Production of 3-Hydroxybytyryl Carnitinec (arm) | L-carnitine + (R)-3-hydroxybutanoyl-CoA => pmet_C4OHc | cytosol | - | CPT1A or CPT1C or CPT1B | -
Production of 3-Hydroxybytyryl Carnitinec (No1) | 0.0057438 prot_P50416 [extracellular] + pmet_C4OHc [cytosol] => CoA [cytosol] + 3-Hydroxy Butyryl Carnitine [cytosol] | several | - | CPT1A | -
Production of 3-Hydroxybytyryl Carnitinec (reversible) (arm) | CoA + 3-Hydroxy Butyryl Carnitine => pmet_C4OHc_REV | cytosol | - | CPT1A or CPT1C or CPT1B | -
Production of 3-Hydroxybytyryl Carnitinec (reversible) (No1) | 0.0057438 prot_P50416 [extracellular] + pmet_C4OHc_REV [cytosol] => L-carnitine [cytosol] + (R)-3-hydroxybutanoyl-CoA [cytosol] | several | - | CPT1A | -
Transport of (R)-3-Hydroxybutanoyl Coenzyme A into Cytosol (reversible) | (R)-3-hydroxybutanoyl-CoA [cytosol] => (R)-3-hydroxybutanoyl-CoA [mitochondria] | several | - | DBI | -
Transport of (R)-3-Hydroxybutanoyl Coenzyme A into Cytosol | (R)-3-hydroxybutanoyl-CoA [mitochondria] => (R)-3-hydroxybutanoyl-CoA [cytosol] | several | - | DBI | -
Production of Tiglylcarnitine (arm) | L-carnitine + tiglyl-CoA => pmet_C51CPT1 | cytosol | - | CPT1A or CPT1C or CPT1B | -
Production of Tiglylcarnitine (No1) | 0.0057438 prot_P50416 [extracellular] + pmet_C51CPT1 [cytosol] => CoA [cytosol] + Tiglyl Carnitine [cytosol] | several | - | CPT1A | -
Production of Tiglylcarnitine (reversible) (arm) | CoA + Tiglyl Carnitine => pmet_C51CPT1_REV | cytosol | - | CPT1A or CPT1C or CPT1B | -
Production of Tiglylcarnitine (reversible) (No1) | 0.0057438 prot_P50416 [extracellular] + pmet_C51CPT1_REV [cytosol] => L-carnitine [cytosol] + tiglyl-CoA [cytosol] | several | - | CPT1A | -
Production of Hexanoylcarnitine (arm) | hexanoyl-CoA + L-carnitine => pmet_C60CPT1 | cytosol | - | CPT1A or CPT1C or CPT1B | -
Production of Hexanoylcarnitine (No1) | 0.0057438 prot_P50416 [extracellular] + pmet_C60CPT1 [cytosol] => CoA [cytosol] + Hexanoyl Carnitine [cytosol] | several | - | CPT1A | -
Production of Hexanoylcarnitine (reversible) (arm) | CoA + Hexanoyl Carnitine => pmet_C60CPT1_REV | cytosol | - | CPT1A or CPT1C or CPT1B | -
Production of Hexanoylcarnitine (reversible) (No1) | 0.0057438 prot_P50416 [extracellular] + pmet_C60CPT1_REV [cytosol] => hexanoyl-CoA [cytosol] + L-carnitine [cytosol] | several | - | CPT1A | -
Production of Adipoylcarnitine (arm) | L-carnitine + Adipoyl Coenzyme A => pmet_C6DCc | cytosol | - | CPT1A or CPT1C or CPT1B | -
Production of Adipoylcarnitine (No1) | 0.0057438 prot_P50416 [extracellular] + pmet_C6DCc [cytosol] => CoA [cytosol] + Adipoyl Carnitine [cytosol] | several | - | CPT1A | -
Transport of Adipoyl Carnitine into Cytosol (reversible) | Adipoyl Carnitine [cytosol] => Adipoyl Carnitine [peroxisome] | several | - | SLC25A20 | -
Transport of Adipoyl Carnitine into Cytosol | Adipoyl Carnitine [peroxisome] => Adipoyl Carnitine [cytosol] | several | - | SLC25A20 | -
Production of Adipoylcarnitine (reversible) (arm) | CoA + Adipoyl Carnitine => pmet_C6DCc_REV | cytosol | - | CPT1A or CPT1C or CPT1B | -
Production of Adipoylcarnitine (reversible) (No1) | 0.0057438 prot_P50416 [extracellular] + pmet_C6DCc_REV [cytosol] => L-carnitine [cytosol] + Adipoyl Coenzyme A [cytosol] | several | - | CPT1A | -
Production of Suberylcarnitine (arm) | L-carnitine + Suberyl Coenzyme A => pmet_C8DCc | cytosol | - | CPT1A or CPT1C or CPT1B | -
Production of Suberylcarnitine (No1) | 0.0057438 prot_P50416 [extracellular] + pmet_C8DCc [cytosol] => CoA [cytosol] + Suberyl Carnitine [cytosol] | several | - | CPT1A | -
Transport of Suberyl Carnitine into Cytosol (reversible) | Suberyl Carnitine [cytosol] => Suberyl Carnitine [peroxisome] | several | - | SLC25A20 | -
Transport of Suberyl Carnitine into Cytosol | Suberyl Carnitine [peroxisome] => Suberyl Carnitine [cytosol] | several | - | SLC25A20 | -
Production of Suberylcarnitine (reversible) (arm) | CoA + Suberyl Carnitine => pmet_C8DCc_REV | cytosol | - | CPT1A or CPT1C or CPT1B | -
Production of Suberylcarnitine (reversible) (No1) | 0.0057438 prot_P50416 [extracellular] + pmet_C8DCc_REV [cytosol] => L-carnitine [cytosol] + Suberyl Coenzyme A [cytosol] | several | - | CPT1A | -
Formation of Dodecanedioyl Carnitine (arm) | L-carnitine + Dodecanedioyl Coenzyme A => pmet_FAOXC12DCc | cytosol | - | CPT1A or CPT1C or CPT1B | -
Formation of Dodecanedioyl Carnitine (No1) | 0.0057438 prot_P50416 [extracellular] + pmet_FAOXC12DCc [cytosol] => CoA [cytosol] + Dodecanedioyl Carnitine [cytosol] | several | - | CPT1A | -
Transport of Dodecanedioyl Carnitine into Cytosol (reversible) | Dodecanedioyl Carnitine [cytosol] => Dodecanedioyl Carnitine [peroxisome] | several | - | SLC25A20 | -
Transport of Dodecanedioyl Carnitine into Cytosol | Dodecanedioyl Carnitine [peroxisome] => Dodecanedioyl Carnitine [cytosol] | several | - | SLC25A20 | -
Formation of Dodecanedioyl Carnitine (reversible) (arm) | CoA + Dodecanedioyl Carnitine => pmet_FAOXC12DCc_REV | cytosol | - | CPT1A or CPT1C or CPT1B | -
Formation of Dodecanedioyl Carnitine (reversible) (No1) | 0.0057438 prot_P50416 [extracellular] + pmet_FAOXC12DCc_REV [cytosol] => L-carnitine [cytosol] + Dodecanedioyl Coenzyme A [cytosol] | several | - | CPT1A | -
Malonylcoa->Malonylcarnitine (arm) | L-carnitine + malonyl-CoA => pmet_FAOXC3DC | cytosol | - | CPT1A or CPT1C or CPT1B | -
Malonylcoa->Malonylcarnitine (No1) | 0.0057438 prot_P50416 [extracellular] + pmet_FAOXC3DC [cytosol] => CoA [cytosol] + Malonyl Carnitine [cytosol] | several | - | CPT1A | -
Malonylcoa->Malonylcarnitine (reversible) (arm) | CoA + Malonyl Carnitine => pmet_FAOXC3DC_REV | cytosol | - | CPT1A or CPT1C or CPT1B | -
Malonylcoa->Malonylcarnitine (reversible) (No1) | 0.0057438 prot_P50416 [extracellular] + pmet_FAOXC3DC_REV [cytosol] => L-carnitine [cytosol] + malonyl-CoA [cytosol] | several | - | CPT1A | -
Succ->C4Dcc (arm) | L-carnitine + succinyl-CoA => pmet_FAOXC4C4DCc | cytosol | - | CPT1A or CPT1C or CPT1B | -
Succ->C4Dcc (No1) | 0.0057438 prot_P50416 [extracellular] + pmet_FAOXC4C4DCc [cytosol] => CoA [cytosol] + Succinyl Carnitine [cytosol] | several | - | CPT1A | -
Transport of Succinyl Carnitine into Cytosol (reversible) | Succinyl Carnitine [cytosol] => Succinyl Carnitine [peroxisome] | several | - | SLC25A20 | -
Transport of Succinyl Carnitine into Cytosol | Succinyl Carnitine [peroxisome] => Succinyl Carnitine [cytosol] | several | - | SLC25A20 | -
Succ->C4Dcc (reversible) (arm) | CoA + Succinyl Carnitine => pmet_FAOXC4C4DCc_REV | cytosol | - | CPT1A or CPT1C or CPT1B | -
Succ->C4Dcc (reversible) (No1) | 0.0057438 prot_P50416 [extracellular] + pmet_FAOXC4C4DCc_REV [cytosol] => L-carnitine [cytosol] + succinyl-CoA [cytosol] | several | - | CPT1A | -
Production of Glutaryl Carnitine (arm) | H+ + L-carnitine + glutaryl-CoA => pmet_FAOXC5C5DCc | cytosol | - | CPT1A or CPT1C or CPT1B | -
Production of Glutaryl Carnitine (No1) | 0.0057438 prot_P50416 [extracellular] + pmet_FAOXC5C5DCc [cytosol] => CoA [cytosol] + Glutaryl Carnitine [cytosol] | several | - | CPT1A | -
Production of Glutaryl Carnitine (reversible) (arm) | CoA + Glutaryl Carnitine => pmet_FAOXC5C5DCc_REV | cytosol | - | CPT1A or CPT1C or CPT1B | -
Production of Glutaryl Carnitine (reversible) (No1) | 0.0057438 prot_P50416 [extracellular] + pmet_FAOXC5C5DCc_REV [cytosol] => H+ [cytosol] + L-carnitine [cytosol] + glutaryl-CoA [cytosol] | several | - | CPT1A | -
Transport of Glutaryl Coenzyme A from Mitochondria into Cytosol (reversible) | glutaryl-CoA [cytosol] => glutaryl-CoA [mitochondria] | several | - | DBI | -
Transport of Glutaryl Coenzyme A from Mitochondria into Cytosol | glutaryl-CoA [mitochondria] => glutaryl-CoA [cytosol] | several | - | DBI | -
(3-Hydroxyisovalerylcoa->3-Hydroxyisovalerylcarnitine) (arm) | L-carnitine + 3-Hydroxyisovaleryl Coenzyme A => pmet_FAOXC5OHc | cytosol | - | CPT1A or CPT1C or CPT1B | -
(3-Hydroxyisovalerylcoa->3-Hydroxyisovalerylcarnitine) (No1) | 0.0057438 prot_P50416 [extracellular] + pmet_FAOXC5OHc [cytosol] => CoA [cytosol] + 3-Hydroxy-Isovaleryl Carnitine [cytosol] | several | - | CPT1A | -
(3-Hydroxyisovalerylcoa->3-Hydroxyisovalerylcarnitine) (reversible) (arm) | CoA + 3-Hydroxy-Isovaleryl Carnitine => pmet_FAOXC5OHc_REV | cytosol | - | CPT1A or CPT1C or CPT1B | -
(3-Hydroxyisovalerylcoa->3-Hydroxyisovalerylcarnitine) (reversible) (No1) | 0.0057438 prot_P50416 [extracellular] + pmet_FAOXC5OHc_REV [cytosol] => L-carnitine [cytosol] + 3-Hydroxyisovaleryl Coenzyme A [cytosol] | several | - | CPT1A | -
Transport of 3-Hydroxyisovalerylcoa from Mitochondria into the Cytosol (reversible) | 3-Hydroxyisovaleryl Coenzyme A [cytosol] => 3-Hydroxyisovaleryl Coenzyme A [mitochondria] | several | - | DBI | -
Transport of 3-Hydroxyisovalerylcoa from Mitochondria into the Cytosol | 3-Hydroxyisovaleryl Coenzyme A [mitochondria] => 3-Hydroxyisovaleryl Coenzyme A [cytosol] | several | - | DBI | -
Transport of 11-Octadecenoyl Carnitine into the Mitochondrial Matrix (arm) | L-carnitine + 11-Octadecenoyl Coenzyme A => pmet_OCD11COACPT1 | cytosol | - | CPT1A or CPT1C or CPT1B | -
Transport of 11-Octadecenoyl Carnitine into the Mitochondrial Matrix (No1) | 0.0057438 prot_P50416 [extracellular] + pmet_OCD11COACPT1 [cytosol] => CoA [cytosol] + 11-Octadecenoyl Carnitine [cytosol] | several | - | CPT1A | -
Transport of 11-Octadecenoyl Carnitine into the Mitochondrial Matrix | 11-Octadecenoyl Carnitine [cytosol] => 11-Octadecenoyl Carnitine [mitochondria] | several | - | SLC25A20 | -
Transport of 11-Octadecenoyl Carnitine into the Mitochondrial Matrix (reversible) | 11-Octadecenoyl Carnitine [mitochondria] => 11-Octadecenoyl Carnitine [cytosol] | several | - | SLC25A20 | -
Transport of 11-Octadecenoyl Carnitine into the Mitochondrial Matrix (reversible) (arm) | CoA + 11-Octadecenoyl Carnitine => pmet_OCD11COACPT1_REV | cytosol | - | CPT1A or CPT1C or CPT1B | -
Transport of 11-Octadecenoyl Carnitine into the Mitochondrial Matrix (reversible) (No1) | 0.0057438 prot_P50416 [extracellular] + pmet_OCD11COACPT1_REV [cytosol] => L-carnitine [cytosol] + 11-Octadecenoyl Coenzyme A [cytosol] | several | - | CPT1A | -
Transport of 11-Octadecenoyl Carnitine into the Mitochondrial Matrix (reversible) (No2) | 0.0057438 prot_Q8TCG5 [extracellular] + pmet_OCD11COACPT1_REV [cytosol] => L-carnitine [cytosol] + 11-Octadecenoyl Coenzyme A [cytosol] | several | - | CPT1C | -

Subsystem: Fatty acid oxidation